1321940.5 (emmamglass/Bacterial_Pathogens_GENRE_Database): Monoterpenoid biosynthesis
Organism: Helicobacter pylori UM066
3 reactions and 1 gene.
The model file names no subsystems; reactions are grouped by the subsystem or pathway that their identifiers have in BiGG, VMH, KEGG or MetaCyc, so a group may be only a fragment of its pathway.

1. (-)-Limonene,NADPH:oxygen oxidoreductase (6-hydroxylating), EC 1.14.13.48
   Limonene + NADPH + O2 + H+ -> (-)-trans-Carveol + H2O + NADP  (cytosol)
   Genes: ag:AAC25032

2. Carveol Dehydrogenase, EC 1.1.1.243
   NADP + (-)-trans-Carveol <-> Carvol + NADPH + H+  (cytosol)
   Genes: ag:AAC25032

3. (-)-Limonene,NADPH:oxygen oxidoreductase (7-hydroxylating), EC 1.14.13.49
   NADPH + O2 + H+ + Limonene -> Perillyl alcohol + H2O + NADP  (cytosol)
   Genes: ag:AAC25032